Heavner2012 - Metabolic Network of S.cerevisiae (27410/27410-group-assigment-group-4-resveratrol-in-s-cerevisiae): genome-scale metabolic model of Saccharomyces cerevisiae
File model_Y5_bigg_complaint.xml in the GitHub repository 27410/27410-group-assigment-group-4-resveratrol-in-s-cerevisiae.
BACKGROUND: Efforts to improve the computational reconstruction of the Saccharomyces cerevisiae biochemical reaction network and to refine the stoichiometrically constrained metabolic models that can be derived from such a reconstruction have continued since the first stoichiometrically constrained yeast genome scale metabolic model was published in 2003. Continuing this ongoing process, we have constructed an update to the Yeast Consensus Reconstruction, Yeast 5. The Yeast Consensus Reconstruction is a product of efforts to forge a community-based reconstruction emphasizing standards compliance and biochemical accuracy via evidence-based selection of reactions. It draws upon models published by a variety of independent research groups as well as information obtained from biochemical databases and primary literature. RESULTS: Yeast 5 refines the biochemical reactions included in the reconstruction, particularly reactions involved in sphingolipid metabolism; updates gene-reaction annotations; and emphasizes the distinction between reconstruction and stoichiometrically constrained model. Although it was not a primary goal, this update also improves the accuracy of model prediction of viability and auxotrophy phenotypes and increases the number of epistatic interactions. This update maintains an emphasis on standards compliance, unambiguous metabolite naming, and computer-readable annotations available through a structured document format. Additionally, we have developed MATLAB 
This model is hosted on BioModels Database and identified by: MODEL1209060000 .
To cite BioModels Database, please use: BioModels Database: An enhanced, curated and annotated resource for published quantitative kinetic models. PMID: 20587024 .
To the extent possible under law, all copyright and related or neighbouring rights to this encoded model have been dedicated to the public domain worldwide. Please refer to [CC0 Public Domain Dedication>http: //creativecommons.org/publicdomain/zero/1.0/] for more information.

The model has 2214 reactions, 2353 metabolites and 918 genes. Metabolites by compartment: cytoplasm 1061, mitochondrion 403, endoplasmic reticulum 210, cell envelope 147, extracellular 113, peroxisome 94, Golgi 75, nucleus 72, lipid particle 52, mitochondrial membrane 43, vacuole 40, vacuolar membrane 22, endoplasmic reticulum membrane 13, peroxisomal membrane 4, Golgi membrane 4.
The model file names no subsystems; reactions are grouped by the subsystem or pathway that their identifiers have in BiGG, VMH, KEGG or MetaCyc, so a group may be only a fragment of its pathway.

Subsystems (reactions, genes):
- Reactions with no subsystem: 1965, 687
- Transport: 234, 226
- Sphingolipid metabolism: 2, 4
- Inositol phosphate metabolism: 2, 2
- Biomass and maintenance functions: 2, 14
- Methionine Metabolism: 1, 0
- Quinone Biosynthesis: 1, 0
- Phospholipid Metabolism: 1, 1
- Cofactor and Prosthetic Group Biosynthesis: 1, 0
- N-Glycan biosynthesis: 1, 1
- Purine metabolism (De novo): 1, 1
- Arginine and proline metabolism: 1, 1
- Transport, extracellular: 1, 0
- Transport, Mitochondrial: 1, 1